Nucleotide interconversion in Klebsiella pneumoniae UHKPC48
Subsystem of AGORA2 Klebsiella pneumoniae UHKPC48, a genome-scale metabolic model of Klebsiella pneumoniae UHKPC48, version 2.01. It holds 84 reactions and 72 genes.
Reactions are grouped by the subsystem they have in other AGORA2 strains.

- 2,3-cyclic UMP(1-) + H2O → 3-UMP(2-) + H+ in the cytoplasm. 2,3-Cyclic UMP 3-nucleotidohydrolase (EC 3.1.4.16), encoded by HK51_RS13710 or WP_002886704.1.
- 2,3-Cyclic CMP + H2O → 3-cmp + H+ in the cytoplasm. 2,3-Cyclic CMP 3-nucleotidohydrolase (EC 3.1.4.16), encoded by WP_002886704.1 or HK51_RS13710.
- 2,3-Cyclic AMP + H2O → 3-AMP(2-) + H+ in the cytoplasm. 2,3-Cyclic AMP 3-nucleotidohydrolase (EC 3.1.4.16), encoded by WP_002886704.1 or HK51_RS13710.
- 2,3-Cyclic GMP + H2O → 3-GMP + H+ in the cytoplasm. 2,3-Cyclic GMP 3-nucleotidohydrolase (EC 3.1.4.16), encoded by WP_002886704.1 or HK51_RS13710.
- AMP + ATP ⇌ 2 ADP in the cytoplasm. Adenylate Kinase (EC 2.7.4.3), encoded by 1284801.3.4484_17.peg.
- AMP + triphosphate(5-) ⇌ ADP + Diphosphate in the cytoplasm. adenylate kinase (Inorganic triphosphate) (EC 2.7.4.3), encoded by WP_004151218.1 or HK51_RS05050 or WP_002892184.1.
- AMP + GTP ⇌ ADP + GDP in the cytoplasm. Adentylate Kinase (GTP) (EC 2.7.4.10, 2.7.4.4), encoded by 1284801.3.4484_17.peg.
- ATP → 3,5-cyclic AMP(1-) + Diphosphate in the cytoplasm. Adenylate Cyclase (EC 4.6.1.1), encoded by HK51_RS15140 or WP_002883383.1 or HK51_RS23300 or WP_002883383.1 or HK51_RS23300 or HK51_RS15140.
- 3,5-cyclic AMP(1-) + H2O → AMP + H+ in the cytoplasm. 3, 5-Cyclic-Nucleotide Phosphodiesterase (EC 3.1.4.17, 3.1.4.53), encoded by HK51_RS23355 or HK51_RS22055.
- ADPribose + H2O → AMP + 2 H+ + alpha-D-Ribose 5-phosphate in the cytoplasm. ADPribose Diphosphatase (EC 3.6.1.13), encoded by HK51_RS23345 or WP_002922970.1.
- AMP + H2O → Adenine + alpha-D-Ribose 5-phosphate in the cytoplasm. AMP nucleosidase (EC 3.2.2.4), encoded by HK51_RS15740 or WP_004148975.1.
- Adenine + H2O + H+ → Hypoxanthine + Ammonium in the cytoplasm. adenine deaminase (EC 3.5.4.2), encoded by HK51_RS17415 or WP_002912741.1.
- Adenosine + phosphate ⇌ Adenine + alpha-D-Ribose 1-phosphate in the cytoplasm. Purine-Nucleoside Phosphorylase (Adenosine) (EC 2.4.2.1), encoded by HK51_RS19795 or WP_002887789.1.
- phosphate + xanthosine ⇌ alpha-D-Ribose 1-phosphate + Xanthine in the cytoplasm. Purine-Nucleoside Phosphorylase (Xanthosine) (EC 2.4.2.-, 2.4.2.1), encoded by HK51_RS19795 or WP_002887789.1.
- P(1),P(4)-bis(5-adenosyl) tetraphosphate(4-) + H2O → 2 ADP + 2 H+ in the cytoplasm. Ap4A hydrolase (EC 3.6.1.41), encoded by HK51_RS20115.
- H2O + adenosine 3,5-bismonophosphate(4-) → AMP + phosphate in the cytoplasm. 3, 5-Bisphosphate Nucleotidase (EC 3.1.3.7, 3.1.3.97), encoded by HK51_RS13715.
- 3,5-Cyclic nucleotide + H2O ⇌ Nucleoside 5-phosphate in the cytoplasm. 3,5-Cyclic-nucleotide 5-nucleotidohydrolase, encoded by HK51_RS23355 or HK51_RS22055.
- ATP + Cytidine → ADP + CMP + H+ in the cytoplasm. ATPcytidine 5-Phosphotransferase (EC 2.7.1.213, 2.7.1.48), encoded by HK51_RS17595 or WP_002912442.1 or WP_004151082.1 or HK51_RS0128210.
- Cytidine + GTP → CMP + GDP + H+ in the cytoplasm. cytidine kinase (GTP) (EC 2.7.1.213, 2.7.1.48), encoded by HK51_RS17595 or WP_002912442.1 or HK51_RS0128210 or WP_004151082.1.
- ATP + CMP ⇌ ADP + CDP in the cytoplasm. Cytidylate Kinase (CMP) (EC 2.7.4.14, 2.7.4.25), encoded by HK51_RS02745 or WP_002898160.1.
- AMP + CTP ⇌ ADP + CDP in the cytoplasm. adenylate kinase (CTP), encoded by 1284801.3.4484_17.peg.
- ATP + CDP ⇌ ADP + CTP in the cytoplasm. Nucleoside-Diphosphate Kinase (ATP:CDP) (EC 2.7.4.6), encoded by HK51_RS14800 or WP_004144312.1.
- CTP + H2O + H+ → Ammonium + UTP in the cytoplasm. dCTP deaminase (EC 3.5.4.13), encoded by WP_004151145.1 or HK51_RS17600.
- ATP + Ammonium + UTP → ADP + CTP + 2 H+ + phosphate in the cytoplasm. CTP Synthase (NH3) (EC 6.3.4.2), encoded by HK51_RS07595 or HK51_RS12535 or HK51_RS21345 or WP_004144895.1.
- CTP + Reduced thioredoxin → dCTP + H2O + Oxidized thioredoxin in the cytoplasm. ribonucleoside-triphosphate reductase (CTP) (EC 1.17.4.2), encoded by HK51_RS17935.
- AMP + dCTP ⇌ ADP + dCDP in the cytoplasm. adenylate kinase (dCTP), encoded by 1284801.3.4484_17.peg.
- ATP + dCMP ⇌ ADP + dCDP in the cytoplasm. Cytidylate Kinase (dCMP) (EC 2.7.4.13, 2.7.4.14, 2.7.4.25), encoded by HK51_RS02745 or WP_002898160.1.
- ATP + dCDP ⇌ ADP + dCTP in the cytoplasm. Nucleoside-Diphosphate Kinase (ATP:dCDP) (EC 2.7.4.6), encoded by HK51_RS14800 or WP_004144312.1.
- dCTP + H2O + H+ → dUTP + Ammonium in the cytoplasm. dCTP deaminase (EC 3.5.4.13), encoded by WP_004151145.1 or HK51_RS17600.
- AMP + dUTP ⇌ ADP + dUDP in the cytoplasm. adenylate kinase (dUTP), encoded by 1284801.3.4484_17.peg.
- ATP + dUDP ⇌ ADP + dUTP in the cytoplasm. Nucleoside-Diphosphate Kinase (ATP:dUDP) (EC 2.7.4.6), encoded by HK51_RS14800 or WP_004144312.1.
- ATP + dUMP ⇌ ADP + dUDP in the cytoplasm. ATP:dUMP Phosphotransferase (EC 3.2.1.18), encoded by HK51_RS10270 or WP_002922664.1 or HK51_RS16600.
- Cytidine + UTP → CMP + H+ + UDP in the cytoplasm. UTPcytidine 5-phosphotransferase (EC 2.7.1.48), encoded by HK51_RS17595 or WP_002912442.1 or HK51_RS0128210 or WP_004151082.1.
- ATP + UDP ⇌ ADP + UTP in the cytoplasm. Nucleoside-Diphosphate Kinase (ATP:UDP) (EC 2.7.4.6), encoded by 1284801.3.2498_16.peg.
- Reduced thioredoxin + UTP → dUTP + H2O + Oxidized thioredoxin in the cytoplasm. ribonucleoside-triphosphate reductase (UTP) (EC 1.17.4.2), encoded by HK51_RS17935.
- AMP + UTP ⇌ ADP + UDP in the cytoplasm. Uridine triphosphate:AMP phosphotransferase (EC 2.7.4.10), encoded by 1284801.3.4484_17.peg.
- CDP + Reduced thioredoxin → dCDP + H2O + Oxidized thioredoxin in the cytoplasm. Ribonucleoside-Diphosphate Reductase (CDP) (EC 1.17.4.1), encoded by HK51_RS17005 or (HK51_RS18905 and HK51_RS18900 and HK51_RS18895) or HK51_RS17010.
- ATP + dGMP ⇌ ADP + dGDP in the cytoplasm. Deoxyguanylate Kinase (dGMP:ATP) (EC 2.7.4.12, 2.7.4.13, 2.7.4.8), encoded by WP_002922664.1 or HK51_RS10270 or HK51_RS16600 or HK51_RS16600 or HK51_RS10270 or WP_002922664.1.
- AMP + dGTP ⇌ ADP + dGDP in the cytoplasm. adenylate kinase (dGTP), encoded by 1284801.3.4484_17.peg.
- ATP + dGDP ⇌ ADP + dGTP in the cytoplasm. Nucleoside-Diphosphate Kinase (ATP:dGDP) (EC 2.7.4.6), encoded by HK51_RS14800 or WP_004144312.1.
- ATP + Deoxyuridine → ADP + dUMP + H+ in the cytoplasm. Deoxyuridine Kinase (ATP:Deoxyuridine) (EC 2.7.1.145, 2.7.1.21), encoded by WP_002910100.1 or HK51_RS03850 or WP_002915158.1.
- dUMP + 5,10-Methylenetetrahydrofolate → 7,8-Dihydrofolate + dTMP in the cytoplasm. Thymidylate Synthase (EC 2.1.1.45), encoded by 1284801.3.4060_20.peg.
- ATP + dTMP → ADP + dTDP in the cytoplasm. DTMP Kinase (EC 2.7.4.12, 2.7.4.13, 2.7.4.9), encoded by HK51_RS12150 or WP_002900674.1.
- AMP + dTTP ⇌ ADP + dTDP in the cytoplasm. adenylate kinase (dTTP), encoded by 1284801.3.4484_17.peg.
- ATP + dTDP ⇌ ADP + dTTP in the cytoplasm. Nucleoside-Diphosphate Kinase (ATP:dTDP) (EC 2.7.4.6), encoded by HK51_RS14800 or WP_004144312.1.
- Deoxyuridine + phosphate ⇌ 2-Deoxy-D-ribose 1-phosphate + uracil in the cytoplasm. Deoxyuridine Phosphorylase (EC 2.4.2.1, 2.4.2.2, 2.4.2.3, 2.4.2.4), encoded by HK51_RS19795 or WP_002887789.1.
- Guanosine 3-diphosphate 5-triphosphate + H2O → H+ + phosphate + Guanosine 3,5-bis(diphosphate) in the cytoplasm. guanosine-5-triphosphate,3-diphosphate diphosphatase (EC 3.6.1.40), encoded by WP_002883220.1 or HK51_RS08975.
- H2O + Guanosine 3,5-bis(diphosphate) → GDP + Diphosphate in the cytoplasm. guanosine-3,5-bis(diphosphate) 3-diphosphatase (EC 3.1.7.2), encoded by HK51_RS0128200 or HK51_RS10260.
- H2O + Inosine → Hypoxanthine + D-ribose in the cytoplasm. Inosine hydrolase (EC 3.2.2.8), encoded by HK51_RS03200 or HK51_RS20000.
- ATP + GDP ⇌ ADP + GTP in the cytoplasm. Nucleoside-Diphosphate Kinase (ATP:GDP) (EC 2.7.4.6), encoded by HK51_RS14800 or WP_004144312.1.
- ATP + dIDP ⇌ ADP + dITP(4-) in the cytoplasm. Nucleoside-Diphosphate Kinase (ATP:DIDP) (EC 2.7.4.6), encoded by WP_004144312.1.
- ATP + Nucleoside phosphate ⇌ ADP + Nucleoside diphosphate in the cytoplasm. ATP:nucleoside-phosphate phosphotransferase, encoded by HK51_RS10270 or WP_002922664.1 or HK51_RS16600.
- dAMP(2-) + H2O → 2-deoxyadenosine + phosphate in the cytoplasm. 5-Nucleotidase (dAMP) (EC 3.1.3.5, 3.1.3.89), encoded by HK51_RS05015 or HK51_RS24205.
- 2-deoxyadenosine + H2O + H+ → Deoxyinosine + Ammonium in the cytoplasm. Deoxyadenosine Deaminase (EC 3.5.4.4), encoded by HK51_RS03445 or WP_004151209.1.
- AMP + H2O → Adenosine + phosphate in the cytoplasm. 5-Nucleotidase (AMP) (EC 3.1.3.5), encoded by HK51_RS24205 or HK51_RS05015.
- Adenosine + ATP → ADP + AMP + H+ in the cytoplasm. Adenosine Kinase (EC 2.7.1.20, 2.7.1.74), encoded by HK51_RS20425 or WP_002888649.1.
- dGMP + H2O → Deoxyguanosine + phosphate in the cytoplasm. 5-Nucleotidase (dGMP) (EC 3.1.3.5, 3.1.3.89), encoded by HK51_RS05015 or HK51_RS24205.
- 3,5-cyclic GMP(1-) + H2O → GMP + H+ in the cytoplasm. 3, 5-Cyclic-Nucleotide Phosphodiesterase (EC 3.1.4.17, 3.1.4.35), encoded by HK51_RS22055 or HK51_RS23355.
- ATP + GMP ⇌ ADP + GDP in the cytoplasm. Guanylate Kinase (GMP:ATP) (EC 2.7.4.8), encoded by HK51_RS16600 or HK51_RS10270 or WP_002922664.1 or HK51_RS16600 or WP_002922664.1 or HK51_RS10270.
- dATP + GMP ⇌ dADP + GDP in the cytoplasm. guanylate kinase (GMPdATP) (EC 2.7.4.8), encoded by WP_002922664.1 or HK51_RS10270 or HK51_RS16600.
- AMP + dATP ⇌ ADP + dADP in the cytoplasm. adenylate kinase (dATP), encoded by 1284801.3.4484_17.peg.
- ATP + dADP ⇌ ADP + dATP in the cytoplasm. Nucleoside-Diphosphate Kinase (ATP:dADP) (EC 2.7.4.6), encoded by HK51_RS14800 or WP_004144312.1.
- ATP + dAMP(2-) ⇌ ADP + dADP in the cytoplasm. ATP:AMP Phosphotransferase Ec:2.7.4.11, encoded by WP_004151218.1 or HK51_RS05050 or WP_002892184.1.
- GMP + 2 H+ + NADPH → IMP + NADP+ + Ammonium in the cytoplasm. GMP Reductase (EC 1.7.1.7), encoded by 1284801.3.1322.peg.
- L-aspartate + GTP + IMP → N6-(1,2-Dicarboxyethyl)-AMP + GDP + 2 H+ + phosphate in the cytoplasm. Adenylosuccinate Synthase (EC 6.3.4.4), encoded by 1284801.3.2747.peg.
- H2O + IMP + NAD+ → H+ + NADH + Xanthosine 5-phosphate in the cytoplasm. IMP Dehydrogenase (EC 1.1.1.205), encoded by 1284801.3.2486_19.peg.
- ATP + L-glutamine + H2O + Xanthosine 5-phosphate → AMP + L-glutamate + GMP + 2 H+ + Diphosphate in the cytoplasm. GMP Synthase (EC 6.3.5.2), encoded by 1284801.3.2487_17.peg.
- GMP + H2O → Guanosine + phosphate in the cytoplasm. 5-Nucleotidase (GMP) (EC 3.1.3.5), encoded by HK51_RS05015 or HK51_RS24205.
- Guanosine + H2O → Guanine + D-ribose in the cytoplasm. Guanosine ribohydrolase (EC 3.2.2.1), encoded by HK51_RS03200 or HK51_RS20000.
- ATP + Guanosine → ADP + GMP + H+ in the cytoplasm. guanosine kinase (EC 2.7.1.73), encoded by HK51_RS05040.
- Guanosine + H2O + H+ ⇌ Ammonium + xanthosine in the cytoplasm. Guanosine Aminohydrolase (EC 3.5.4.15), encoded by HK51_RS13340.
- H2O + xanthosine → D-ribose + Xanthine in the cytoplasm. Xanthosine hydrolase (EC 3.2.2.8), encoded by HK51_RS20000 or HK51_RS03200.
- H2O + Xanthosine 5-phosphate → phosphate + xanthosine in the cytoplasm. 5-Nucleotidase (XMP) (EC 3.1.3.5), encoded by HK51_RS05015 or HK51_RS24205.
- ADP + Reduced thioredoxin → dADP + H2O + Oxidized thioredoxin in the cytoplasm. Ribonucleoside-Diphosphate Reductase (ADP) (EC 1.17.4.1), encoded by HK51_RS17005 or (HK51_RS18895 and HK51_RS18900 and HK51_RS18905) or HK51_RS17010.
- GDP + Reduced thioredoxin → dGDP + H2O + Oxidized thioredoxin in the cytoplasm. Ribonucleoside-Diphosphate Reductase (GDP) (EC 1.17.4.1), encoded by HK51_RS17005 or (HK51_RS18895 and HK51_RS18905 and HK51_RS18900) or HK51_RS17010.
- Reduced thioredoxin + UDP → dUDP + H2O + Oxidized thioredoxin in the cytoplasm. Ribonucleoside-Diphosphate Reductase (UDP) (EC 1.17.4.1), encoded by HK51_RS17005 or (HK51_RS18900 and HK51_RS18905 and HK51_RS18895) or HK51_RS17010.
- ATP + Reduced thioredoxin → dATP + H2O + Oxidized thioredoxin in the cytoplasm. ribonucleoside-triphosphate reductase (ATP) (EC 1.17.4.2), encoded by HK51_RS17935.
- GTP + Reduced thioredoxin → dGTP + H2O + Oxidized thioredoxin in the cytoplasm. ribonucleoside-triphosphate reductase (GTP) (EC 1.17.4.2), encoded by HK51_RS17935.
- ATP + H+ + sulfate → 5-adenylyl sulfate(2-) + Diphosphate in the cytoplasm. Sulfate Adenylyltransferase (EC 2.7.7.4), encoded by 1284801.3.3948_9.peg or 1284801.3.3949_10.peg.
- 5-adenylyl sulfate(2-) + ATP → ADP + H+ + Phosphoadenosine phosphosulfate in the cytoplasm. Adenylyl-Sulfate Kinase (EC 2.7.1.25), encoded by 1284801.3.3947.peg.
- ATP + Thymidine → ADP + dTMP + H+ in the cytoplasm. Thymidine Kinase (ATP:Thymidine) (EC 2.7.1.145, 2.7.1.21), encoded by HK51_RS03850 or WP_002910100.1 or WP_002915158.1.
- ATP + UMP ⇌ ADP + UDP in the cytoplasm. UMP Kinase (EC 2.7.4.14, 2.7.4.22, 2.7.4.4), encoded by WP_002892184.1 or HK51_RS05050 or WP_004151218.1 or HK51_RS16600 or HK51_RS10270 or WP_002922664.1.
- Cytidine + ITP(3-) → CMP + H+ + IDP(3-) in the cytoplasm. ITPcytidine 5-phosphotransferase (EC 2.7.4.14), encoded by HK51_RS02745 or WP_002898160.1 or WP_004151082.1 or HK51_RS0128210.
- ATP + IDP(3-) ⇌ ADP + ITP(3-) in the cytoplasm. Nucleoside-Diphosphate Kinase (ATP:IDP) (EC 2.7.4.6), encoded by HK51_RS14800 or WP_004144312.1.